One subsystem of SR_BR_Cellulose (itsamit/BovineGut), a genome-scale metabolic model of an organism or community that the file does not name: 11 reactions and 15 genes.
The model file names no subsystems; reactions are grouped by the subsystem or pathway that their identifiers have in BiGG, VMH, KEGG or MetaCyc, so a group may be only a fragment of its pathway.

- Phosphate + Oxaloacetate + H+ <-> H2O + CO2 + Phosphoenolpyruvate in the c0sr. phosphate oxaloacetate carboxy lyase adding phosphatephosphoenolpyruvate forming (EC 4.1.1.31), encoded by fig|6666666.1104745.peg.189.
- Oxaloacetate + H+ -> CO2 + Pyruvate in the c0sr. oxaloacetate carboxy lyase pyruvate forming (EC 1.1.1.38, 1.1.1.40, 4.1.1.112), encoded by fig|6666666.1104745.peg.561.
- 2 Cytochrome c3+ + L-Lactate <-> 2 Cytochrome c2+ + Pyruvate + 2 H+ in the c0sr. (S)-Lactate:ferricytochrome-c 2-oxidoreductase (EC 1.1.2.3), encoded by fig|6666666.1104745.peg.2504 or fig|6666666.1104745.peg.2141.
- Acetyl-CoA + Formate <-> CoA + Pyruvate in the c0sr. Acetyl-CoA:formate C-acetyltransferase (EC 2.3.1.54), encoded by fig|6666666.1104745.peg.511 or fig|6666666.1104745.peg.510.
- NADP + L-Malate -> NADPH + CO2 + Pyruvate in the c0sr. (S)-Malate:NADP+ oxidoreductase(oxaloacetate-decarboxylating) (EC 1.1.1.40), encoded by fig|6666666.1104745.peg.1935.
- L-Lactate <-> Formate + Acetaldehyde in the c0sr. S lactate acetaldehyde lyase formate forming (EC 4.1.2.36), encoded by fig|6666666.1104745.peg.860 or fig|6666666.1104745.peg.2582.
- (R)-S-Lactoylglutathione + H2O -> D-Lactate + GSH + H+ in the c0sr. S Lactoylglutathione hydrolase (EC 3.1.2.6), encoded by fig|6666666.1104745.peg.2918.
- (R)-S-Lactoylglutathione <-> GSH + 2-Oxopropanal in the c0sr. S Lactoylglutathione methylglyoxal lyase isomerizing (EC 4.4.1.5), encoded by fig|6666666.1104745.peg.2471.
- Phosphate + Oxaloacetate + H+ <-> H2O + CO2 + Phosphoenolpyruvate in the c0br. phosphate oxaloacetate carboxy lyase adding phosphatephosphoenolpyruvate forming (EC 4.1.1.31), encoded by fig|6666666.1104739.peg.1152.
- 2 Cytochrome c3+ + L-Lactate <-> 2 Cytochrome c2+ + Pyruvate + 2 H+ in the c0br. (S)-Lactate:ferricytochrome-c 2-oxidoreductase (EC 1.1.2.3), encoded by fig|6666666.1104739.peg.590.
- Acetyl-CoA + Formate <-> CoA + Pyruvate in the c0br. Acetyl-CoA:formate C-acetyltransferase (EC 2.3.1.54), encoded by fig|6666666.1104739.peg.449 or fig|6666666.1104739.peg.448.

Genes: fig|6666666.1104745.peg.189, fig|6666666.1104745.peg.561, fig|6666666.1104745.peg.2504, fig|6666666.1104745.peg.2141, fig|6666666.1104745.peg.1935, fig|6666666.1104745.peg.860, fig|6666666.1104745.peg.2582, fig|6666666.1104745.peg.2918, fig|6666666.1104745.peg.511, fig|6666666.1104745.peg.510, fig|6666666.1104745.peg.2471, fig|6666666.1104739.peg.1152, fig|6666666.1104739.peg.590, fig|6666666.1104739.peg.449, fig|6666666.1104739.peg.448

Subsystem: Pyruvate metabolism